One subsystem of 83558.19 (emmamglass/Bacterial_Pathogens_GENRE_Database), a genome-scale metabolic model of Chlamydia pneumoniae: 6 reactions and 1 gene.
The model file names no subsystems; reactions are grouped by the subsystem or pathway that their identifiers have in BiGG, VMH, KEGG or MetaCyc, so a group may be only a fragment of its pathway.
The model names genes by KEGG entries, such as cpau:EHF44_27625. These are probably homologs, not this organism's own genes.

reaction | equation | compartment | EC | gene rule | PMID
3-Hydroxyacyl-Coa Dehydrogenase (C16:0) | 3-Oxopalmitoyl-CoA + NADH + H+ ⇌ (S)-3-Hydroxyhexadecanoyl-CoA + NAD | cytosol | 1.1.1.211, 1.1.1.35 | cpau:EHF44_27625 | -
3-Hydroxyacyl-Coa Dehydrogenase (C8:0) | 3-Oxooctanoyl-CoA + NADH + H+ ⇌ (S)-Hydroxyoctanoyl-CoA + NAD | cytosol | 1.1.1.211, 1.1.1.35 | cpau:EHF44_27625 | -
3-Hydroxyacyl-Coa Dehydrogenase (C10:0) | 3-Oxodecanoyl-CoA + NADH + H+ ⇌ (S)-Hydroxydecanoyl-CoA + NAD | cytosol | 1.1.1.211, 1.1.1.35 | cpau:EHF44_27625 | -
3-Hydroxyacyl-Coa Dehydrogenase (C12:0) | 3-Oxododecanoyl-CoA + NADH + H+ ⇌ (S)-3-Hydroxydodecanoyl-CoA + NAD | cytosol | 1.1.1.211, 1.1.1.35 | cpau:EHF44_27625 | -
3-Hydroxyacyl-Coa Dehydrogenase (C6:0) | 3-Oxohexanoyl-CoA + NADH + H+ ⇌ (S)-Hydroxyhexanoyl-CoA + NAD | cytosol | 1.1.1.211, 1.1.1.35 | cpau:EHF44_27625 | -
3-Hydroxyacyl-Coa Dehydrogenase (C14:0) | 3-Oxotetradecanoyl-CoA + NADH + H+ ⇌ (S)-3-Hydroxytetradecanoyl-CoA + NAD | cytosol | 1.1.1.211, 1.1.1.35 | cpau:EHF44_27625 | -

Subsystem: Fatty acid elongation